One subsystem of P2_C4 (Mvgnu/glyclact), a genome-scale metabolic model of an organism or community that the file does not name: 9 reactions and 11 genes.
The model file names no subsystems; reactions are grouped by the subsystem or pathway that their identifiers have in BiGG, VMH, KEGG or MetaCyc, so a group may be only a fragment of its pathway.

1. Glycolaldehyde dehydrogenase, EC 1.2.1.21
   Glycolaldehyde + H2O + NAD+ => Glycolate + 2 H+ + NADH  (cytosol)
   Genes: FAMNLECB_01701

2. Aminomethyltransferase, EC 2.1.2.10
   5-Formyltetrahydrofolate + H+ => H2O + 5,10-Methenyltetrahydrofolate  (cytosol)
   Genes: FAMNLECB_02195

3. Methenyltetrahydrofolate cyclohydrolase, EC 1.5.1.15, 3.5.4.9
   H2O + 5,10-Methenyltetrahydrofolate <=> 10-Formyltetrahydrofolate + H+  (cytosol)
   Genes: FAMNLECB_00598

4. Formyltetrahydrofolate deformylase, EC 3.5.1.10
   10-Formyltetrahydrofolate + H2O => Formate + H+ + 5,6,7,8-Tetrahydrofolate  (cytosol)
   Genes: FAMNLECB_04629

5. Glycine Cleavage System, EC 1.4.4.2, 1.8.1.4, 2.1.2.10
   Glycine + NAD+ + 5,6,7,8-Tetrahydrofolate => CO2 + 5,10-Methylenetetrahydrofolate + NADH + Ammonium  (cytosol)
   Genes: FAMNLECB_01904 or (FAMNLECB_01904 and FAMNLECB_02202 and FAMNLECB_02203 and FAMNLECB_02204)

6. Methylenetetrahydrofolate dehydrogenase (NADP), EC 1.5.1.5
   5,10-Methylenetetrahydrofolate + NADP+ <=> 5,10-Methenyltetrahydrofolate + NADPH  (cytosol)
   Genes: FAMNLECB_00598

7. Tetrahydrofolate aminomethyltransferase, EC 2.1.2.10
   H2O + 5,10-Methenyltetrahydrofolate => 5-Formyltetrahydrofolate + H+  (cytosol)
   Genes: FAMNLECB_03593

8. Methylenetetrahydrofolate dehydrogenase  NAD, EC 1.5.1.15
   5,10-Methylenetetrahydrofolate + NAD+ => 5,10-Methenyltetrahydrofolate + NADH  (cytosol)
   Genes: FAMNLECB_01267

9. 5,10-methylenetetrahydrofolate reductase (NADH), EC 1.5.1.20
   2 H+ + 5,10-Methylenetetrahydrofolate + NADH => 5-Methyltetrahydrofolate + NAD+  (cytosol)
   Genes: FAMNLECB_04411

Subsystem: Folate Metabolism